CA1 (SystemsBioinformatics/pub-data): Cell Envelope Biosynthesis
Organism: Pseudomonas putida KT2440
117 reactions and 64 genes.
The model file names no subsystems; reactions are grouped by the subsystem or pathway that their identifiers have in BiGG, VMH, KEGG or MetaCyc, so a group may be only a fragment of its pathway.

reaction | equation | compartment | EC | gene rule | PMID
R_3OAR40: 3-oxoacyl-[acyl-carrier-protein] reductase (n-C4:0) | H+ + NADPH + Acetoacetyl-ACP <=> NADP+ + (3R)-3-Hydroxyacyl-[acyl-carrier protein] | cytosol | 1.1.1.100 | PP_0581 or PP_1852 or PP_1914 or PP_1946 or PP_2175 or PP_2723 or PP_2783 | -
R_3HAD40: 3-hydroxyacyl-[acyl-carrier-protein] dehydratase (n-C4:0) | (3R)-3-Hydroxyacyl-[acyl-carrier protein] => H2O + But-2-enoyl-[acyl-carrier protein] | cytosol | 4.2.1.58 | PP_1602 or PP_4174 | -
R_EAR40x: Enoyl-[acyl-carrier-protein] reductase (NADH) (n-C4:0) | H+ + NADH + But-2-enoyl-[acyl-carrier protein] => NAD+ + Butyryl-ACP (n-C4:0ACP) | cytosol | 2.3.1.- | PP_3827 | -
R_3OAS60: 3-oxoacyl-[acyl-carrier-protein] synthase (n-C6:0) | H+ + Malonyl-[acyl-carrier protein] + Butyryl-ACP (n-C4:0ACP) => CO2 + Acyl carrier protein + 3-Oxohexanoyl-[acyl-carrier protein] | cytosol | 2.3.1.86 | PP_1916 or PP_3303 or PP_4175 or PP_4545 | -
R_3OAR60: 3-oxoacyl-[acyl-carrier-protein] reductase (n-C6:0) | H+ + NADPH + 3-Oxohexanoyl-[acyl-carrier protein] <=> NADP+ + (R)-3-Hydroxyhexanoyl-[acyl-carrier protein] | cytosol | 2.3.1.86 | PP_0581 or PP_1852 or PP_1914 or PP_1946 or PP_2175 or PP_2723 or PP_2783 | -
R_3HAD60: 3-hydroxyacyl-[acyl-carrier-protein] dehydratase (n-C6:0) | (R)-3-Hydroxyhexanoyl-[acyl-carrier protein] => H2O + Trans-Hex-2-enoyl-[acyl-carrier protein] | cytosol | 4.2.1.59 | PP_1602 or PP_4174 | -
R_EAR60x: Enoyl-[acyl-carrier-protein] reductase (NADH) (n-C6:0) | H+ + NADH + Trans-Hex-2-enoyl-[acyl-carrier protein] => NAD+ + Hexanoyl-ACP (n-C6:0ACP) | cytosol | 2.3.1.- | PP_3827 | -
R_3OAS80: 3-oxoacyl-[acyl-carrier-protein] synthase (n-C8:0) | H+ + Malonyl-[acyl-carrier protein] + Hexanoyl-ACP (n-C6:0ACP) => CO2 + Acyl carrier protein + 3-Oxooctanoyl-[acyl-carrier protein] | cytosol | 2.3.1.86 | PP_1916 or PP_3303 or PP_4175 or PP_4545 | -
R_3OAR80: 3-oxoacyl-[acyl-carrier-protein] reductase (n-C8:0) | H+ + NADPH + 3-Oxooctanoyl-[acyl-carrier protein] <=> NADP+ + (R)-3-Hydroxyoctanoyl-[acyl-carrier protein] | cytosol | 2.3.1.86 | PP_0581 or PP_1852 or PP_1914 or PP_1946 or PP_2175 or PP_2723 or PP_2783 | -
R_3HAD80: 3-hydroxyacyl-[acyl-carrier-protein] dehydratase (n-C8:0) | (R)-3-Hydroxyoctanoyl-[acyl-carrier protein] => H2O + Trans-Oct-2-enoyl-[acyl-carrier protein] | cytosol | 4.2.1.59 | PP_1602 or PP_4174 | -
R_EAR80x: Enoyl-[acyl-carrier-protein] reductase (NADH) (n-C8:0) | H+ + NADH + Trans-Oct-2-enoyl-[acyl-carrier protein] => NAD+ + Octanoyl-ACP (n-C8:0ACP) | cytosol | 2.3.1.- | PP_3827 | -
R_3OAS100: 3-oxoacyl-[acyl-carrier-protein] synthase (n-C10:0) | H+ + Malonyl-[acyl-carrier protein] + Octanoyl-ACP (n-C8:0ACP) => CO2 + Acyl carrier protein + 3-Oxodecanoyl-[acyl-carrier protein] | cytosol | 2.3.1.86 | PP_1916 or PP_3303 or PP_4175 or PP_4545 | -
R_3OAR100: 3-oxoacyl-[acyl-carrier-protein] reductase (n-C10:0) | H+ + NADPH + 3-Oxodecanoyl-[acyl-carrier protein] <=> NADP+ + (R)-3-Hydroxydecanoyl-[acyl-carrier protein] | cytosol | 2.3.1.86 | PP_0581 or PP_1852 or PP_1914 or PP_1946 or PP_2175 or PP_2723 or PP_2783 | -
R_3HAD100: 3-hydroxyacyl-[acyl-carrier-protein] dehydratase (n-C10:0) | (R)-3-Hydroxydecanoyl-[acyl-carrier protein] => H2O + Trans-Dec-2-enoyl-[acyl-carrier protein] | cytosol | 4.2.1.59 | PP_1602 or PP_4174 | -
R_EAR100x: Enoyl-[acyl-carrier-protein] reductase (NADH) (n-C10:0) | H+ + NADH + Trans-Dec-2-enoyl-[acyl-carrier protein] => NAD+ + Decanoyl-ACP (n-C10:0ACP) | cytosol | 2.3.1.- | PP_3827 | -
R_3OAS120: 3-oxoacyl-[acyl-carrier-protein] synthase (n-C12:0) | H+ + Malonyl-[acyl-carrier protein] + Decanoyl-ACP (n-C10:0ACP) => CO2 + Acyl carrier protein + 3-Oxododecanoyl-[acyl-carrier protein] | cytosol | 2.3.1.86 | PP_1916 or PP_3303 or PP_4175 or PP_4545 | -
R_3OAR120: 3-oxoacyl-[acyl-carrier-protein] reductase (n-C12:0) | H+ + NADPH + 3-Oxododecanoyl-[acyl-carrier protein] <=> NADP+ + (R)-3-Hydroxydodecanoyl-[acyl-carrier protein] | cytosol | 2.3.1.86 | PP_0581 or PP_1852 or PP_1914 or PP_1946 or PP_2175 or PP_2723 or PP_2783 | -
R_3HAD120: 3-hydroxyacyl-[acyl-carrier-protein] dehydratase (n-C12:0) | (R)-3-Hydroxydodecanoyl-[acyl-carrier protein] => H2O + Trans-Dodec-2-enoyl-[acyl-carrier protein] | cytosol | 4.2.1.59 | PP_1602 or PP_4174 | -
R_EAR120x: Enoyl-[acyl-carrier-protein] reductase (NADH) (n-C12:0) | H+ + NADH + Trans-Dodec-2-enoyl-[acyl-carrier protein] => NAD+ + Dodecanoyl-ACP (n-C12:0ACP) | cytosol | 2.3.1.- | PP_3827 | -
R_3OAS140: 3-oxoacyl-[acyl-carrier-protein] synthase (n-C14:0) | H+ + Malonyl-[acyl-carrier protein] + Dodecanoyl-ACP (n-C12:0ACP) => CO2 + Acyl carrier protein + 3-Oxotetradecanoyl-[acyl-carrier protein] | cytosol | 2.3.1.86 | PP_1916 or PP_3303 or PP_4175 or PP_4545 | -
R_3OAR140: 3-oxoacyl-[acyl-carrier-protein] reductase (n-C14:0) | H+ + NADPH + 3-Oxotetradecanoyl-[acyl-carrier protein] <=> NADP+ + (R)-3-Hydroxytetradecanoyl-[acyl-carrier protein] | cytosol | 2.3.1.86 | PP_0581 or PP_1852 or PP_1914 or PP_1946 or PP_2175 or PP_2723 or PP_2783 | -
R_3HAD140: 3-hydroxyacyl-[acyl-carrier-protein] dehydratase (n-C14:0) | (R)-3-Hydroxytetradecanoyl-[acyl-carrier protein] => H2O + Trans-Tetradec-2-enoyl-[acyl-carrier protein] | cytosol | 4.2.1.59 | PP_1602 or PP_4174 | -
R_EAR140x: Enoyl-[acyl-carrier-protein] reductase (NADH) (n-C14:0) | H+ + NADH + Trans-Tetradec-2-enoyl-[acyl-carrier protein] => NAD+ + Myristoyl-ACP (n-C14:0ACP) | cytosol | 2.3.1.- | PP_3827 | -
R_3OAS160: 3-oxoacyl-[acyl-carrier-protein] synthase (n-C16:0) | H+ + Malonyl-[acyl-carrier protein] + Myristoyl-ACP (n-C14:0ACP) => CO2 + Acyl carrier protein + 3-Oxohexadecanoyl-[acyl-carrier protein] | cytosol | 2.3.1.86 | PP_1916 or PP_3303 or PP_4175 or PP_4545 | -
R_3OAR160: 3-oxoacyl-[acyl-carrier-protein] reductase (n-C16:0) | H+ + NADPH + 3-Oxohexadecanoyl-[acyl-carrier protein] <=> NADP+ + R-3-hydroxypalmitoyl-[acyl-carrier protein] | cytosol | 2.3.1.86 | PP_0581 or PP_1852 or PP_1914 or PP_1946 or PP_2175 or PP_2723 or PP_2783 | -
R_3HAD160: 3-hydroxyacyl-[acyl-carrier-protein] dehydratase (n-C16:0) | R-3-hydroxypalmitoyl-[acyl-carrier protein] => H2O + Trans-Hexadec-2-enoyl-[acyl-carrier protein] | cytosol | 4.2.1.59 | PP_1602 or PP_4174 | -
R_EAR160x: Enoyl-[acyl-carrier-protein] reductase (NADH) (n-C16:0) | H+ + NADH + Trans-Hexadec-2-enoyl-[acyl-carrier protein] => NAD+ + Palmitoyl-ACP (n-C16:0ACP) | cytosol | 1.3.1.9 | PP_3827 | -
R_3OAS180: 3-oxoacyl-[acyl-carrier-protein] synthase (n-C18:0) | H+ + Malonyl-[acyl-carrier protein] + Palmitoyl-ACP (n-C16:0ACP) => CO2 + Acyl carrier protein + 3-Oxooctadecanoyl-[acyl-carrier protein] | cytosol | 2.3.1.41 | PP_3303 or PP_4175 or PP_4545 | -
R_3OAR180: 3-oxoacyl-[acyl-carrier-protein] reductase (n-C18:0) | H+ + NADPH + 3-Oxooctadecanoyl-[acyl-carrier protein] <=> NADP+ + (R)-3-Hydroxyoctadecanoyl-[acyl-carrier protein] | cytosol | 1.1.1.100 | PP_0581 or PP_1852 or PP_1914 or PP_1946 or PP_2175 or PP_2723 or PP_2783 | -
R_3HAD180: 3-hydroxyacyl-[acyl-carrier-protein] dehydratase (n-C18:0) | (R)-3-Hydroxyoctadecanoyl-[acyl-carrier protein] => H2O + Trans-octadec-2-enoyl-[acyl-carrier protein] | cytosol | 4.2.1.61 | PP_1602 or PP_4174 | -
R_EAR180x: Enoyl-[acyl-carrier-protein] reductase (NADH) (n-C18:0) | H+ + NADH + Trans-octadec-2-enoyl-[acyl-carrier protein] => NAD+ + Octadecanoyl-ACP (n-C18:0ACP) | cytosol | 1.3.1.9 | PP_3827 | -
R_AACPS1: Acyl-[acyl-carrier-protein] synthetase (n-C14:0) | ATP + Tetradecanoate (n-C14:0) + Acyl carrier protein => AMP + Diphosphate + Myristoyl-ACP (n-C14:0ACP) | cytosol | 6.2.1.20 | PP_1700 or PP_1915 or PP_2709 | -
R_FA140ACPHi: Fatty-acyl-ACP hydrolase | H2O + Myristoyl-ACP (n-C14:0ACP) => H+ + Tetradecanoate (n-C14:0) + Acyl carrier protein | cytosol | 3.1.2.14 | PP_0922 | -
R_AACPS2: Acyl-[acyl-carrier-protein] synthetase  (n-C14:1) | ATP + Tetradecenoate (n-C14:1) + Acyl carrier protein => AMP + Diphosphate + Cis-tetradec-7-enoyl-[acyl-carrier protein] (n-C14:1) | cytosol | 6.2.1.20 | PP_1700 or PP_1915 or PP_2709 | -
R_3OAS161: 3-oxoacyl-[acyl-carrier-protein] synthase (n-C16:1) | H+ + Malonyl-[acyl-carrier protein] + Cis-tetradec-7-enoyl-[acyl-carrier protein] (n-C14:1) => CO2 + Acyl carrier protein + 3-oxo-cis-palm-9-eoyl-[acyl-carrier protein] | cytosol | 2.3.1.41 | PP_3303 or PP_4175 or PP_4545 | -
R_3OAR161: 3-oxoacyl-[acyl-carrier-protein] reductase (n-C16:1) | H+ + NADPH + 3-oxo-cis-palm-9-eoyl-[acyl-carrier protein] => NADP+ + (R)-3-hydroxy-cis-palm-9-eoyl-[acyl-carrier protein] | cytosol | 1.1.1.100 | PP_0581 or PP_1852 or PP_1914 or PP_1946 or PP_2175 or PP_2723 or PP_2783 | -
R_3HAD161: 3-hydroxyacyl-[acyl-carrier-protein] dehydratase (n-C16:1) | (R)-3-hydroxy-cis-palm-9-eoyl-[acyl-carrier protein] => H2O + Trans-3-cis-9-palmitoleoyl-[acyl-carrier protein] | cytosol | 4.2.1.61 | PP_1602 or PP_4174 | -
R_EAR161x: Enoyl-[acyl-carrier-protein] reductase (NADH) (n-C16:1) | H+ + NADH + Trans-3-cis-9-palmitoleoyl-[acyl-carrier protein] => NAD+ + Cis-hexadec-9-enoyl-[acyl-carrier protein] (n-C16:1) | cytosol | 1.3.1.9 | PP_3827 | -
R_3OAS181: 3-oxoacyl-[acyl-carrier-protein] synthase (n-C18:1) | H+ + Malonyl-[acyl-carrier protein] + Cis-hexadec-9-enoyl-[acyl-carrier protein] (n-C16:1) => CO2 + Acyl carrier protein + 3-oxo-cis-vacc-11-enoyl-[acyl-carrier protein] | cytosol | 2.3.1.179 | PP_3303 or PP_4175 or PP_4545 | -
R_3OAR181: 3-oxoacyl-[acyl-carrier-protein] reductase (n-C18:1) | H+ + NADPH + 3-oxo-cis-vacc-11-enoyl-[acyl-carrier protein] => NADP+ + (R)-3-hydroxy-cis-vacc-11-enoyl-[acyl-carrier protein] | cytosol | 1.1.1.100 | PP_0581 or PP_1852 or PP_1914 or PP_1946 or PP_2175 or PP_2723 or PP_2783 | -
R_3HAD181: 3-hydroxyacyl-[acyl-carrier-protein] dehydratase (n-C18:1) | (R)-3-hydroxy-cis-vacc-11-enoyl-[acyl-carrier protein] => H2O + Trans-3-cis-11-vacceoyl-[acyl-carrier protein] | cytosol | 4.2.1.61 | PP_1602 or PP_4174 | -
R_EAR181x: Enoyl-[acyl-carrier-protein] reductase (NADH) (n-C18:1) | H+ + NADH + Trans-3-cis-11-vacceoyl-[acyl-carrier protein] => NAD+ + Cis-octadec-11-enoyl-[acyl-carrier protein] (n-C18:1) | cytosol | 1.3.1.9 | PP_3827 | -
R_AACPS3: Acyl-[acyl-carrier-protein] synthetase  (n-C16:0) | ATP + Hexadecanoate (n-C16:0) + Acyl carrier protein => AMP + Diphosphate + Palmitoyl-ACP (n-C16:0ACP) | cytosol | 6.2.1.20 | PP_1700 or PP_1915 or PP_2709 | -
R_FA160ACPHi: Fatty-acyl-ACP hydrolase | H2O + Palmitoyl-ACP (n-C16:0ACP) => H+ + Hexadecanoate (n-C16:0) + Acyl carrier protein | cytosol | 3.1.2.14 | PP_0922 | -
R_AACPS4: Acyl-[acyl-carrier-protein] synthetase  (n-C16:1) | ATP + Hexadecenoate (n-C16:1) + Acyl carrier protein => AMP + Diphosphate + Cis-hexadec-9-enoyl-[acyl-carrier protein] (n-C16:1) | cytosol | - | PP_1700 or PP_1915 or PP_2709 | -
R_FA161ACPHi: Fatty-acyl-ACP hydrolase | H2O + Cis-hexadec-9-enoyl-[acyl-carrier protein] (n-C16:1) => H+ + Hexadecenoate (n-C16:1) + Acyl carrier protein | cytosol | 3.1.2.14 | PP_0922 | -
R_AACPS5: Acyl-[acyl-carrier-protein] synthetase  (n-C18:1) | ATP + Octadecenoate (n-C18:1) + Acyl carrier protein => AMP + Diphosphate + Cis-octadec-11-enoyl-[acyl-carrier protein] (n-C18:1) | cytosol | - | PP_1700 or PP_1915 or PP_2709 | -
R_AACPS6: Acyl-[acyl-carrier-protein] synthetase  (n-C18:0) | ATP + Octadecanoate (n-C18:0) + Acyl carrier protein => AMP + Diphosphate + Octadecanoyl-ACP (n-C18:0ACP) | cytosol | 6.2.1.20 | PP_1700 or PP_1915 or PP_2709 | -
R_AACPS7: Acyl-[acyl-carrier-protein] synthetase  (n-C12:0) | ATP + Dodecanoate (n-C12:0) + Acyl carrier protein => AMP + Diphosphate + Dodecanoyl-ACP (n-C12:0ACP) | cytosol | 6.2.1. | PP_1700 or PP_1915 or PP_2709 | -
R_FA120ACPHi: Fatty-acyl-ACP hydrolase | H2O + Dodecanoyl-ACP (n-C12:0ACP) => H+ + Dodecanoate (n-C12:0) + Acyl carrier protein | cytosol | 3.1.2.21 | PP_0922 | -
R_AACPS8: Acyl-[acyl-carrier-protein] synthetase  (n-C10:0) | ATP + Acyl carrier protein + Decanoate (n-C10:0) => AMP + Diphosphate + Decanoyl-ACP (n-C10:0ACP) | cytosol | 6.2.1.20 | PP_1700 or PP_1915 or PP_2709 | -
R_FA100ACPHi: Fatty-acyl-ACP hydrolase | H2O + Decanoyl-ACP (n-C10:0ACP) => H+ + Acyl carrier protein + Decanoate (n-C10:0) | cytosol | 3.1.2.21 | PP_0922 | -
R_AACPS9: Acyl-[acyl-carrier-protein] synthetase  (n-C8:0) | ATP + Acyl carrier protein + Octanoate (n-C8:0) => AMP + Diphosphate + Octanoyl-ACP (n-C8:0ACP) | cytosol | 6.2.1. | PP_1700 or PP_1915 or PP_2709 | -
R_FA80ACPHi: Fatty-acyl-ACP hydrolase | H2O + Octanoyl-ACP (n-C8:0ACP) => H+ + Acyl carrier protein + Octanoate (n-C8:0) | cytosol | 3.1.2.21 | PP_0922 | -
R_FA141ACPHi: Fatty-acyl-ACP hydrolase | H2O + Cis-tetradec-7-enoyl-[acyl-carrier protein] (n-C14:1) => H+ + Tetradecenoate (n-C14:1) + Acyl carrier protein | cytosol | 3.1.2.14 | PP_0922 | -
R_T2DECAI: Trans-2-decenoyl-ACP isomerase | Trans-Dec-2-enoyl-[acyl-carrier protein] <=> Cis-dec-3-enoyl-[acyl-carrier protein] (n-C10:1) | cytosol | - | PP_4174 | -
R_3OAS121: 3-oxoacyl-[acyl-carrier-protein] synthase (n-C12:1) | H+ + Malonyl-[acyl-carrier protein] + Cis-dec-3-enoyl-[acyl-carrier protein] (n-C10:1) => CO2 + Acyl carrier protein + 3-oxo-cis-dodec-5-enoyl-[acyl-carrier protein] | cytosol | 2.3.1.41 | PP_3303 or PP_4175 or PP_4545 | -
R_3OAR121: 3-oxoacyl-[acyl-carrier-protein] reductase (n-C12:1) | H+ + NADPH + 3-oxo-cis-dodec-5-enoyl-[acyl-carrier protein] => NADP+ + (R)-3-hydroxy-cis-dodec-5-enoyl-[acyl-carrier protein] | cytosol | 1.1.1.100 | PP_0581 or PP_1852 or PP_1914 or PP_1946 or PP_2175 or PP_2723 or PP_2783 | -
R_3HAD121: 3-hydroxyacyl-[acyl-carrier-protein] dehydratase (n-C12:1) | (R)-3-hydroxy-cis-dodec-5-enoyl-[acyl-carrier protein] => H2O + Trans-3-cis-5-dodecenoyl-[acyl-carrier protein] | cytosol | 4.2.1.61 | PP_1602 or PP_4174 | -
R_EAR121x: Enoyl-[acyl-carrier-protein] reductase (NADH) (n-C12:1) | H+ + NADH + Trans-3-cis-5-dodecenoyl-[acyl-carrier protein] => NAD+ + Cis-dodec-5-enoyl-[acyl-carrier protein] (n-C12:1) | cytosol | 1.3.1.9 | PP_3827 | -
R_3OAS141: 3-oxoacyl-[acyl-carrier-protein] synthase (n-C14:1) | H+ + Malonyl-[acyl-carrier protein] + Cis-dodec-5-enoyl-[acyl-carrier protein] (n-C12:1) => CO2 + Acyl carrier protein + 3-oxo-cis-myristol-7-eoyl-[acyl-carrier protein] | cytosol | 2.3.1.41 | PP_3303 or PP_4175 or PP_4545 | -
R_3OAR141: 3-oxoacyl-[acyl-carrier-protein] reductase (n-C14:1) | H+ + NADPH + 3-oxo-cis-myristol-7-eoyl-[acyl-carrier protein] => NADP+ + (R)-3-hydroxy-cis-myristol-7-eoyl-[acyl-carrier protein] | cytosol | 1.1.1.100 | PP_0581 or PP_1852 or PP_1914 or PP_1946 or PP_2175 or PP_2723 or PP_2783 | -
R_3HAD141: 3-hydroxyacyl-[acyl-carrier-protein] dehydratase (n-C14:1) | (R)-3-hydroxy-cis-myristol-7-eoyl-[acyl-carrier protein] => H2O + Trans-3-cis-7-myristoleoyl-[acyl-carrier protein] | cytosol | 4.2.1.61 | PP_1602 or PP_4174 | -
R_EAR141x: Enoyl-[acyl-carrier-protein] reductase (NADH) (n-C14:1) | H+ + NADH + Trans-3-cis-7-myristoleoyl-[acyl-carrier protein] => NAD+ + Cis-tetradec-7-enoyl-[acyl-carrier protein] (n-C14:1) | cytosol | 1.3.1.9 | PP_3827 | -
R_ALAALAr: D-alanine-D-alanine ligase (reversible) | ATP + 2 D-Alanine <=> ADP + Phosphate + H+ + D-Alanyl-D-alanine | cytosol | 6.3.2.4 | PP_1339 or PP_4346 or PP_5673 | -
R_UGMDDS: UDP-N-acetylmuramoyl-L-alanyl-D-glutamyl-meso-2,6-diaminopimeloyl-D-alanyl-D-alanine synthetase | ATP + D-Alanyl-D-alanine + UDP-N-acetylmuramoyl-L-alanyl-D-gamma-glutamyl-meso-2,6-diaminopimelate => ADP + Phosphate + H+ + UDP-N-acetylmuramoyl-L-alanyl-D-glutamyl-meso-2,6-diaminopimeloyl-D-alanyl-D-alanine | cytosol | 6.3.2.10 | PP_1333 | -
R_PAPPT3: Phospho-N-acetylmuramoyl-pentapeptide-transferase (meso-2,6-diaminopimelate) | Undecaprenyl phosphate + UDP-N-acetylmuramoyl-L-alanyl-D-glutamyl-meso-2,6-diaminopimeloyl-D-alanyl-D-alanine => UMP + Undecaprenyl-diphospho-N-acetylmuramoyl-L-alanyl-D-glutamyl-meso-2,6-diaminopimeloyl-D-alanyl-D-alanine | cytosol | 2.7.8.13 | PP_1334 | -
R_UAGPT3: UDP-N-acetylglucosamine-N-acetylmuramyl-(pentapeptide)pyrophosphoryl-undecaprenol N-acetylglucosamine transferase | UDP-N-acetyl-D-glucosamine + Undecaprenyl-diphospho-N-acetylmuramoyl-L-alanyl-D-glutamyl-meso-2,6-diaminopimeloyl-D-alanyl-D-alanine => H+ + UDP + Undecaprenyl-diphospho-N-acetylmuramoyl-(N-acetylglucosamine)-L-ala-D-glu-meso-2,6-diaminopimeloyl-D-ala-D-ala | cytosol | 2.4.1.227 | PP_1337 | -
R_ETHAAL: Ethanolamine ammonia-lyase | Ethanolamine => Ammonium + Acetaldehyde | cytosol | 4.3.1.7 | PP_0542 or PP_0543 or (PP_0542 and PP_0543) | -
R_FACOAL100t2pp: Fatty-acid-CoA ligase (decanoate transport via vectoral Co-A coupling) | ATP [cytosol] + CoA [cytosol] + H+ [periplasm] + Decanoate (n-C10:0) [periplasm] => H+ [cytosol] + AMP [cytosol] + Diphosphate [cytosol] + Decanoyl-CoA (n-C10:0CoA) [cytosol] | several | - | PP_0763 or PP_2038 or PP_2213 or PP_2709 or PP_3458 or PP_4549 or PP_4550 | -
R_FACOAE100: Fatty-acid-CoA thioesterase (decanoate) | H2O + Decanoyl-CoA (n-C10:0CoA) => H+ + CoA + Decanoate (n-C10:0) | cytosol | 3.1.2.2 | PP_4762 | -
R_FACOAL120t2pp: Fatty-acid-CoA ligase (dodecanoate transport via vectoral Co-A coupling) | ATP [cytosol] + CoA [cytosol] + H+ [periplasm] + Dodecanoate (n-C12:0) [periplasm] => H+ [cytosol] + AMP [cytosol] + Diphosphate [cytosol] + Dodecanoyl-CoA (n-C12:0CoA) [cytosol] | several | - | PP_0763 or PP_2038 or PP_2213 or PP_2709 or PP_3458 or PP_4549 or PP_4550 | -
R_FACOAE120: Fatty-acid-CoA thioesterase (dodecanoate) | H2O + Dodecanoyl-CoA (n-C12:0CoA) => H+ + CoA + Dodecanoate (n-C12:0) | cytosol | 3.1.2.2 | PP_4762 | -
R_FACOAL140t2pp: Fatty-acid-CoA ligase (tetradecanoate transport via vectoral Co-A coupling) | ATP [cytosol] + CoA [cytosol] + H+ [periplasm] + Tetradecanoate (n-C14:0) [periplasm] => H+ [cytosol] + AMP [cytosol] + Diphosphate [cytosol] + Tetradecanoyl-CoA (n-C14:0CoA) [cytosol] | several | - | PP_0763 or PP_2038 or PP_2213 or PP_2709 or PP_3458 or PP_4549 or PP_4550 | -
R_FACOAE140: Fatty-acid-CoA thioesterase (tetradecanoate) | H2O + Tetradecanoyl-CoA (n-C14:0CoA) => H+ + CoA + Tetradecanoate (n-C14:0) | cytosol | 3.1.2.2 | PP_4762 or PP_5356 | -
R_FACOAL141t2pp: Fatty-acid-CoA ligase (tetradecenoate transport via vectoral Co-A coupling) | ATP [cytosol] + CoA [cytosol] + H+ [periplasm] + Tetradecenoate (n-C14:1) [periplasm] => H+ [cytosol] + AMP [cytosol] + Diphosphate [cytosol] + Tetradecenoyl-CoA (n-C14:1CoA) [cytosol] | several | - | PP_0763 or PP_2038 or PP_2709 or PP_3458 | -
R_FACOAE141: Fatty-acid-CoA thioesterase (tetradecenoate) | H2O + Tetradecenoyl-CoA (n-C14:1CoA) => H+ + CoA + Tetradecenoate (n-C14:1) | cytosol | - | PP_4762 | -
R_FACOAL160t2pp: Fatty-acid-CoA ligase (hexadecanoate transport via vectoral Co-A coupling) | ATP [cytosol] + CoA [cytosol] + H+ [periplasm] + Hexadecanoate (n-C16:0) [periplasm] => H+ [cytosol] + AMP [cytosol] + Diphosphate [cytosol] + Palmitoyl-CoA (n-C16:0CoA) [cytosol] | several | - | PP_0763 or PP_2038 or PP_2213 or PP_2709 or PP_3458 or PP_4549 or PP_4550 | -
R_FACOAE160: Fatty-acid-CoA thioesterase (hexadecanoate) | H2O + Palmitoyl-CoA (n-C16:0CoA) => H+ + CoA + Hexadecanoate (n-C16:0) | cytosol | 3.1.2.22 | PP_4762 or PP_5356 | -
R_FACOAL161t2pp: Fatty-acid-CoA ligase (hexadecenoate transport via vectoral Co-A coupling) | ATP [cytosol] + CoA [cytosol] + H+ [periplasm] + Hexadecenoate (n-C16:1) [periplasm] => H+ [cytosol] + AMP [cytosol] + Diphosphate [cytosol] + Hexadecenoyl-CoA (n-C16:1CoA) [cytosol] | several | - | PP_0763 or PP_2038 or PP_2709 or PP_3458 | -
R_FACOAE161: Fatty-acid-CoA thioesterase (hexadecenoate) | H2O + Hexadecenoyl-CoA (n-C16:1CoA) => H+ + CoA + Hexadecenoate (n-C16:1) | cytosol | - | PP_4762 or PP_5356 | -
R_FACOAL180t2pp: Fatty-acid-CoA ligase (octadecanoate transport via vectoral Co-A coupling) | ATP [cytosol] + CoA [cytosol] + H+ [periplasm] + Octadecanoate (n-C18:0) [periplasm] => H+ [cytosol] + AMP [cytosol] + Diphosphate [cytosol] + Stearoyl-CoA (n-C18:0CoA) [cytosol] | several | - | PP_0763 or PP_2038 or PP_2709 or PP_3458 | -
R_FACOAE180: Fatty-acid-CoA thioesterase (octadecanoate) | H2O + Stearoyl-CoA (n-C18:0CoA) => H+ + CoA + Octadecanoate (n-C18:0) | cytosol | 3.1.2.2 | PP_4762 | -
R_FACOAL181t2pp: Fatty-acid-CoA ligase (octadecenoate transport via vectoral Co-A coupling) | ATP [cytosol] + CoA [cytosol] + H+ [periplasm] + Octadecenoate (n-C18:1) [periplasm] => H+ [cytosol] + AMP [cytosol] + Diphosphate [cytosol] + Octadecenoyl-CoA (n-C18:1CoA) [cytosol] | several | - | PP_0763 or PP_2038 or PP_2709 or PP_3458 | -
R_FACOAE181: Fatty-acid-CoA thioesterase (octadecenoate) | H2O + Octadecenoyl-CoA (n-C18:1CoA) => H+ + CoA + Octadecenoate (n-C18:1) | cytosol | - | PP_4762 | -
R_FACOAL60t2pp: Fatty-acid-CoA ligase (hexanoate transport via vectoral Co-A coupling) | ATP [cytosol] + CoA [cytosol] + H+ [periplasm] + Hexanoate (n-C6:0) [periplasm] => H+ [cytosol] + AMP [cytosol] + Diphosphate [cytosol] + Hexanoyl-CoA (n-C6:0CoA) [cytosol] | several | - | PP_0763 or PP_2038 or PP_2213 or PP_2709 or PP_3458 or PP_4549 or PP_4550 | -
R_FACOAE60: Fatty-acid-CoA thioesterase (hexanoate) | H2O + Hexanoyl-CoA (n-C6:0CoA) => H+ + CoA + Hexanoate (n-C6:0) | cytosol | - | PP_4762 | -
R_FACOAL80t2pp: Fatty-acid-CoA ligase (octanoate transport via vectoral Co-A coupling) | ATP [cytosol] + CoA [cytosol] + H+ [periplasm] + Octanoate (n-C8:0) [periplasm] => H+ [cytosol] + AMP [cytosol] + Diphosphate [cytosol] + Octanoyl-CoA (n-C8:0CoA) [cytosol] | several | - | PP_0763 or PP_2038 or PP_2213 or PP_2709 or PP_3458 or PP_4549 or PP_4550 | -
R_FACOAE80: Fatty-acid-CoA thioesterase (octanoate) | H2O + Octanoyl-CoA (n-C8:0CoA) => H+ + CoA + Octanoate (n-C8:0) | cytosol | - | PP_4762 | -
R_G1PACT: Glucosamine-1-phosphate N-acetyltransferase | Acetyl-CoA + D-Glucosamine 1-phosphate => H+ + CoA + N-Acetyl-D-glucosamine 1-phosphate | cytosol | 2.3.1.157 | PP_0726 or PP_5411 | -
R_UAGDP: UDP-N-acetylglucosamine diphosphorylase | H+ + N-Acetyl-D-glucosamine 1-phosphate + UTP => Diphosphate + UDP-N-acetyl-D-glucosamine | cytosol | 2.7.7.23 | PP_0726 or PP_5411 | -
R_UAGCVT: UDP-N-acetylglucosamine 1-carboxyvinyltransferase | Phosphoenolpyruvate + UDP-N-acetyl-D-glucosamine => Phosphate + UDP-N-acetyl-3-O-(1-carboxyvinyl)-D-glucosamine | cytosol | 2.5.1.7 | PP_0964 | -
R_UAPGR: UDP-N-acetylenolpyruvoylglucosamine reductase | H+ + NADPH + UDP-N-acetyl-3-O-(1-carboxyvinyl)-D-glucosamine => NADP+ + UDP-N-acetylmuramate | cytosol | 1.3.1.98 | PP_1904 | -
R_UAMAS: UDP-N-acetylmuramoyl-L-alanine synthetase | ATP + L-Alanine + UDP-N-acetylmuramate => ADP + Phosphate + H+ + UDP-N-acetylmuramoyl-L-alanine | cytosol | 6.3.2.8 | PP_1338 | -
R_UAMAGS: UDP-N-acetylmuramoyl-L-alanyl-D-glutamate synthetase | ATP + D-Glutamate + UDP-N-acetylmuramoyl-L-alanine => ADP + Phosphate + H+ + UDP-N-acetylmuramoyl-L-alanyl-D-glutamate | cytosol | 6.3.2.9 | PP_1335 | -
R_UAAGDS: UDP-N-acetylmuramoyl-L-alanyl-D-glutamyl-meso-2,6-diaminopimelate synthetase | ATP + Meso-2,6-Diaminoheptanedioate + UDP-N-acetylmuramoyl-L-alanyl-D-glutamate => ADP + Phosphate + H+ + UDP-N-acetylmuramoyl-L-alanyl-D-gamma-glutamyl-meso-2,6-diaminopimelate | cytosol | 6.3.2.13 | PP_1332 | -
R_G1PCTYT: Alpha-D-glucose cytidylyltransferase | H+ + CTP + D-Glucose 1-phosphate <=> Diphosphate + CDP-glucose | cytosol | 2.7.7.33 | - | -
R_CDPGLC46DH: CDP glucose 4 6 dehydratase | CDP-glucose => H2O + CDP-4-dehydro-6-deoxy-D-glucose | cytosol | 4.2.1.45 | - | -
R_CDP4D6DGLCRx: CDP 4 dehydro 6 deoxyglucose reductase | H+ + NADH + CDP-4-dehydro-6-deoxy-D-glucose => H2O + NAD+ + CDP-4-dehydro-3-6-dideoxy-D-glucose | cytosol | - | - | -
R_CDPABEQS: CDP abequose synthase | H+ + NADH + CDP-4-dehydro-3-6-dideoxy-D-glucose => NAD+ + CDP-abequose | cytosol | - | - | -
R_G1PTT: Glucose-1-phosphate thymidylyltransferase | H+ + D-Glucose 1-phosphate + DTTP => Diphosphate + DTDPglucose | cytosol | 2.7.7.24 | PP_0726 or PP_1778 or PP_1783 | -
R_TDPGDH: DTDPglucose 4,6-dehydratase | DTDPglucose => H2O + DTDP-4-dehydro-6-deoxy-D-glucose | cytosol | 4.2.1.46 | PP_1779 or PP_1785 or PP_3842 | -
R_TDPDRE: DTDP-4-dehydrorhamnose 3,5-epimerase | DTDP-4-dehydro-6-deoxy-D-glucose => DTDP-4-dehydro-6-deoxy-L-mannose | cytosol | 5.1.3.13 | PP_0265 or PP_1782 | -
R_TDPDRR: DTDP-4-dehydrorhamnose reductase | H+ + NADPH + DTDP-4-dehydro-6-deoxy-L-mannose => NADP+ + DTDP-L-rhamnose | cytosol | 1.1.1.133 | PP_0500 or PP_1784 | -
R_GALUi: UTP-glucose-1-phosphate uridylyltransferase (irreversible) | H+ + D-Glucose 1-phosphate + UTP => UDPglucose + Diphosphate | cytosol | 2.7.7.9 | PP_3821 | -
R_UDPGD: UDPglucose 6-dehydrogenase | H2O + UDPglucose + 2 NAD+ => 3 H+ + 2 NADH + UDP-D-glucuronate | cytosol | 1.1.1.22 | PP_1288 or PP_2926 | -
R_GF6PTA: Glutamine-fructose-6-phosphate transaminase | L-Glutamine + D-Fructose 6-phosphate => L-Glutamate + D-Glucosamine 6-phosphate | cytosol | 2.6.1.16 | PP_5409 | -
R_PGAMT: Phosphoglucosamine mutase | D-Glucosamine 1-phosphate <=> D-Glucosamine 6-phosphate | cytosol | 5.4.2.10 | PP_3578 or PP_4716 | -
R_GLUR: Glutamate racemase | D-Glutamate <=> L-Glutamate | cytosol | 5.1.1.3 | PP_0736 | -
R_MI1PP: Myo-inositol 1-phosphatase | H2O + 1D-myo-Inositol 1-phosphate => Phosphate + Myo-Inositol | cytosol | 3.1.3.25 | PP_0838 or PP_3157 | -
R_OACT: O-antigen Acetyl-Transferase | Acetyl-CoA + Undecaprenyl diphosphate galactose-rhamnose-mannose-abequose => CoA + Undecaprenyl diphosphate galactose-rhamnose-mannose-abequose-acetyl | cytosol | - | - | -
R_UDCPDP: Undecaprenyl-diphosphatase | H2O + Undecaprenyl diphosphate => Phosphate + H+ + Undecaprenyl phosphate | cytosol | - | PP_2862 | -
R_UPLA4NT: Undecaprenyl phosphate 4-amino-4-deoxy L-arabinose synthase | Undecaprenyl phosphate + Uridine 5''-diphospho-{beta}-4-deoxy-4-amino-L-arabinose => UDP + Undecaprenyl phosphate-4-amino-4-deoxy-L-arabinose | cytosol | - | PP_0034 | -
R_DAGK_EC: Diacylglycerol kinase | ATP + 0.02 1,2-Diacylglycerol (E.coli) => ADP + H+ + 0.02 Phosphatidate (E.coli) | cytosol | - | PP_1636 | -
R_PAPA_EC: Phosphatidate phosphatase | H2O + 0.02 Phosphatidate (E.coli) => Phosphate + 0.02 1,2-Diacylglycerol (E.coli) | cytosol | - | - | -
R_GDPMNP: GDP-mannose phyrophosphatase | H2O + GDP-D-mannose => 2 H+ + GMP + D-Mannose 1-phosphate | cytosol | 3.6.1.21 | - | -
R_MAN1PT2: Mannose-1-phosphate guanylyltransferase (GDP) | H+ + GDP + D-Mannose 1-phosphate => Phosphate + GDP-D-mannose | cytosol | 2.7.7.22 | PP_0406 or PP_1277 | -